Glutathione metabolism in Salmonella enterica subsp enterica serovar Pomona str ATCC 10729
Subsystem of AGORA2 Salmonella enterica subsp enterica serovar Pomona str ATCC 10729, a genome-scale metabolic model of Salmonella enterica subsp enterica serovar Pomona str ATCC 10729, version 2.01. It holds 13 reactions and 23 genes.

reaction | equation | compartment | EC | gene rule | PMID
AMPTASECG: Alanyl Aminopeptidase (Cys-Gly) | L-cysteinylglycine + H2O -> L-cysteine + Glycine | cytosol | 3.4.11.1, 3.4.11.2, 3.4.11.23, 3.4.13.-, 3.4.13.18 | (SEEPO729_RS17810 or WP_001018214.1) or SEEPO729_RS19595 or SEEPO729_RS13905 or SEEPO729_RS17190 or SEEPO729_RS14490 or SEEPO729_RS06060 or (SEEPO729_RS14490 or SEEPO729_RS19370) | -
GLUCYS: Gamma-Glutamylcysteine Synthetase | ATP + L-cysteine + L-glutamate -> ADP + gamma-L-Glutamyl-L-cysteine + H+ + phosphate | cytosol | 6.3.2.2 | WP_001196908.1 or SEEPO729_RS05235 or WP_000611821.1 | -
GTHS: Glutathione Synthetase | ATP + gamma-L-Glutamyl-L-cysteine + Glycine -> ADP + Reduced glutathione + H+ + phosphate | cytosol | 6.3.2.3 | WP_000593248.1 or SEEPO729_RS03765 | -
GOR: Glutathione: 15-HPETE oxidoreductase | 15(S)-HPETE(1-) + 2 Reduced glutathione <-> Oxidized glutathione + H2O + (15S)-15-Hydroxy-5,8,11-cis-13-trans-eicosatetraenoate | cytosol | - | WP_001181570.1 or SEEPO729_RS12370 | -
GTHRD: glutathione disulfide reductase | 2 Reduced glutathione + NADP+ <-> Oxidized glutathione + H+ + NADPH | cytosol | 1.8.1.7 | SEEPO729_RS01190 | -
GTHP: Glutathione Peroxidase | 2 Reduced glutathione + Hydrogen peroxide -> Oxidized glutathione + 2 H2O | cytosol | 1.11.1.9 | (WP_001181570.1 or SEEPO729_RS12370) or (WP_001181570.1 or SEEPO729_RS12370) | -
PGCGGCT: Glutathione:poly(4-glutamyl-cysteinyl)glycine 4-glutamylcysteinyltransferase | (gamma-Glutamylcysteine)n-glycine + Reduced glutathione <-> [Glu(-Cys)]n+1-Gly + Glycine | cytosol | - | WP_000805104.1 | -
r0568: (5-L-Glutamyl)-L-Amino-Acid 5-Glutamyltransferase (Cyclizing) | gamma-L-Glutamyl-L-cysteine -> 5-oxoprolinate + L-cysteine | cytosol | 2.3.2.4 | WP_001219167.1 | -
OPAHir: 5-Oxoproline Amidohydrolase (ATP-Hydrolysing) (Ir) | 5-oxoprolinate + ATP + 2 H2O -> ADP + L-glutamate + H+ + phosphate | cytosol | 3.5.2.9 | WP_000105550.1 or SEEPO729_RS03815 | -
5GLUP5T1: (5-Glutamyl)-peptide:amino-acid 5-glutamyltransferase | L-3-Cyanoalanine + L-glutamate + H+ <-> gamma-Glutamyl-beta-cyanoalanine + H2O | cytosol | 2.3.2.2 | SEEPO729_RS01420 | -
5GLUP5T2: (5-Glutamyl)-peptide:amino-acid 5-glutamyltransferase | L-3-Cyanoalanine + L-glutamate + 2 H+ -> gamma-Glutamyl-3-aminopropiononitrile + CO2 + H2O | cytosol | 2.3.2.2 | SEEPO729_RS01420 | -
GGTA: Gamma-glutamyltransferase | L-cysteinylglycine + L-glutamate -> Reduced glutathione + H2O | cytosol | 2.3.2.2 | SEEPO729_RS01420 | -
TPTHOR: trypanothione:hydroperoxide oxidoreductase | N1,N8-Bis(glutathionyl)spermidine + Hydroperoxide <-> H2O + ROH + Trypanothione disulfide | cytosol | - | WP_000244731.1 or WP_001062618.1 | -